eciML1515-isozyme (HanhanXioyoge/ECOMAP): Glycerophospholipid metabolism (part 2 of 2)
Organism: Escherichia coli str. K-12 substr. MG1655
227 reactions and 23 genes.
The model file names no subsystems; reactions are grouped by the subsystem or pathway that their identifiers have in BiGG, VMH, KEGG or MetaCyc, so a group may be only a fragment of its pathway.

123. Phospholipase A1 (phosphatidate, n-C12:0) (periplasm), EC 3.1.1.32
   H2O [periplasm] + 1,2-didodecanoyl-sn-glycerol 3-phosphate [periplasm] + 0.109666 prot_pool [cytosol] → 2-dodecanoyl-sn-glycerol 3-phosphate [periplasm] + Dodecanoate (n-C12:0) [periplasm]
   Genes: pldA [b3821]

124. Phospholipase A2 (phosphatidate, n-C12:0) (periplasm), EC 3.1.1.4
   H2O [periplasm] + 1,2-didodecanoyl-sn-glycerol 3-phosphate [periplasm] + 0.0492617 prot_pool [cytosol] → 1-dodecanoyl-sn-glycerol 3-phosphate [periplasm] + Dodecanoate (n-C12:0) [periplasm] + H+ [periplasm]
   Genes: pldA [b3821]

125. Lysophospholipase L1 (2-acylglycerophosphotidate, n-C12:0) (periplasm), EC 3.1.1.5
   1-dodecanoyl-sn-glycerol 3-phosphate [periplasm] + H2O [periplasm] + 0.424131 prot_pool [cytosol] → Dodecanoate (n-C12:0) [periplasm] + Glycerol 3-phosphate [periplasm] + H+ [periplasm]
   Genes: tesA [b0494]

126. Phospholipase A1 (phosphatidylglycerol, n-C12:0) (periplasm)
   H2O [periplasm] + Phosphatidylglycerol (didodecanoyl, n-C12:0) [periplasm] + 0.109666 prot_pool [cytosol] → 2-Acyl-sn-glycero-3-phosphoglycerol (n-C12:0) [periplasm] + Dodecanoate (n-C12:0) [periplasm] + H+ [periplasm]
   Genes: pldA [b3821]

127. Phospholipase A2 (phosphatidylglycerol, n-C12:0) (periplasm)
   H2O [periplasm] + Phosphatidylglycerol (didodecanoyl, n-C12:0) [periplasm] + 0.109666 prot_pool [cytosol] → 1-Acyl-sn-glycero-3-phosphoglycerol (n-C12:0) [periplasm] + Dodecanoate (n-C12:0) [periplasm] + H+ [periplasm]
   Genes: pldA [b3821]

128. Lysophospholipase L1 (2-acylglycerophosphoglycerol, n-C12:0) (periplasm)
   1-Acyl-sn-glycero-3-phosphoglycerol (n-C12:0) [periplasm] + H2O [periplasm] + 1.0645 prot_pool [cytosol] → Dodecanoate (n-C12:0) [periplasm] + Glycerophosphoglycerol [periplasm] + H+ [periplasm]
   Genes: tesA [b0494]

129. Glycerophosphodiester phosphodiesterase (Glycerophosphoglycerol), EC 3.1.4.46
   Glycerophosphoglycerol [periplasm] + H2O [periplasm] + 3.43796 prot_pool [cytosol] → Glycerol 3-phosphate [periplasm] + Glycerol [periplasm] + H+ [periplasm]
   Genes: glpQ [b2239]

130. Cardiolipin hydrolase (periplasm, n-C14:0)
   Cardiolipin (tetratetradecanoyl, n-C14:0) + H2O → H+ + 1,2-ditetradecanoyl-sn-glycerol 3-phosphate + Phosphatidylglycerol (ditetradecanoyl, n-C14:0)  (periplasm)

131. Phosphatidate phosphatase (periplasmic, n-C14:0)
   H2O [periplasm] + 1,2-ditetradecanoyl-sn-glycerol 3-phosphate [periplasm] + 0.429613 prot_pool [cytosol] → 1,2-Diacyl-sn-glycerol (ditetradecanoyl, n-C14:0) [periplasm] + Phosphate [periplasm]
   Genes: pgpB [b1278]

132. Phospholipase A1 (phosphatidate, n-C14:0) (periplasm), EC 3.1.1.32
   H2O [periplasm] + 1,2-ditetradecanoyl-sn-glycerol 3-phosphate [periplasm] + 0.109666 prot_pool [cytosol] → 2-tetradecanoyl-sn-glycerol 3-phosphate [periplasm] + Tetradecanoate (n-C14:0) [periplasm]
   Genes: pldA [b3821]

133. Phospholipase A2 (phosphatidate, n-C14:0) (periplasm), EC 3.1.1.4
   H2O [periplasm] + 1,2-ditetradecanoyl-sn-glycerol 3-phosphate [periplasm] + 0.0492617 prot_pool [cytosol] → 1-tetradecanoyl-sn-glycerol 3-phosphate [periplasm] + H+ [periplasm] + Tetradecanoate (n-C14:0) [periplasm]
   Genes: pldA [b3821]

134. Lysophospholipase L1 (2-acylglycerophosphotidate, n-C14:0) (periplasm), EC 3.1.1.5
   1-tetradecanoyl-sn-glycerol 3-phosphate [periplasm] + H2O [periplasm] + 0.424131 prot_pool [cytosol] → Glycerol 3-phosphate [periplasm] + H+ [periplasm] + Tetradecanoate (n-C14:0) [periplasm]
   Genes: tesA [b0494]

135. Phospholipase A1 (phosphatidylglycerol, n-C14:0) (periplasm)
   H2O [periplasm] + Phosphatidylglycerol (ditetradecanoyl, n-C14:0) [periplasm] + 0.109666 prot_pool [cytosol] → 2-Acyl-sn-glycero-3-phosphoglycerol (n-C14:0) [periplasm] + H+ [periplasm] + Tetradecanoate (n-C14:0) [periplasm]
   Genes: pldA [b3821]

136. Phospholipase A2 (phosphatidylglycerol, n-C14:0) (periplasm)
   H2O [periplasm] + Phosphatidylglycerol (ditetradecanoyl, n-C14:0) [periplasm] + 0.109666 prot_pool [cytosol] → 1-Acyl-sn-glycero-3-phosphoglycerol (n-C14:0) [periplasm] + H+ [periplasm] + Tetradecanoate (n-C14:0) [periplasm]
   Genes: pldA [b3821]

137. Lysophospholipase L1 (2-acylglycerophosphoglycerol, n-C14:0) (periplasm)
   1-Acyl-sn-glycero-3-phosphoglycerol (n-C14:0) [periplasm] + H2O [periplasm] + 1.21143 prot_pool [cytosol] → Glycerophosphoglycerol [periplasm] + H+ [periplasm] + Tetradecanoate (n-C14:0) [periplasm]
   Genes: tesA [b0494]

138. Cardiolipin hydrolase (periplasm, n-C14:1)
   Cardiolipin (tetratetradec-7-enoyl, n-C14:1) + H2O → H+ + 1,2-ditetradec-7-enoyl-sn-glycerol 3-phosphate + Phosphatidylglycerol (ditetradec-7-enoyl, n-C14:1)  (periplasm)

139. Phosphatidate phosphatase (periplasmic, n-C14:1)
   H2O [periplasm] + 1,2-ditetradec-7-enoyl-sn-glycerol 3-phosphate [periplasm] + 0.353737 prot_pool [cytosol] → 1,2-Diacyl-sn-glycerol (ditetradec-7-enoyl, n-C14:1) [periplasm] + Phosphate [periplasm]
   Genes: pgpB [b1278]

140. Phospholipase A1 (phosphatidate, n-C14:1) (periplasm), EC 3.1.1.32
   H2O [periplasm] + 1,2-ditetradec-7-enoyl-sn-glycerol 3-phosphate [periplasm] + 0.109666 prot_pool [cytosol] → 2-tetradec-7-enoyl-sn-glycerol 3-phosphate [periplasm] + Tetradecenoate (n-C14:1) [periplasm]
   Genes: pldA [b3821]

141. Phospholipase A2 (phosphatidate, n-C14:1) (periplasm), EC 3.1.1.4
   H2O [periplasm] + 1,2-ditetradec-7-enoyl-sn-glycerol 3-phosphate [periplasm] + 0.0492617 prot_pool [cytosol] → 1-tetradec-7-enoyl-sn-glycerol 3-phosphate [periplasm] + H+ [periplasm] + Tetradecenoate (n-C14:1) [periplasm]
   Genes: pldA [b3821]

142. Lysophospholipase L1 (2-acylglycerophosphotidate, n-C14:1) (periplasm), EC 3.1.1.5
   1-tetradec-7-enoyl-sn-glycerol 3-phosphate [periplasm] + H2O [periplasm] + 0.424131 prot_pool [cytosol] → Glycerol 3-phosphate [periplasm] + H+ [periplasm] + Tetradecenoate (n-C14:1) [periplasm]
   Genes: tesA [b0494]

143. Phospholipase A1 (phosphatidylglycerol, n-C14:1) (periplasm)
   H2O [periplasm] + Phosphatidylglycerol (ditetradec-7-enoyl, n-C14:1) [periplasm] + 0.109666 prot_pool [cytosol] → 2-Acyl-sn-glycero-3-phosphoglycerol (n-C14:1) [periplasm] + H+ [periplasm] + Tetradecenoate (n-C14:1) [periplasm]
   Genes: pldA [b3821]

144. Phospholipase A2 (phosphatidylglycerol, n-C14:1) (periplasm)
   H2O [periplasm] + Phosphatidylglycerol (ditetradec-7-enoyl, n-C14:1) [periplasm] + 0.109666 prot_pool [cytosol] → 1-Acyl-sn-glycero-3-phosphoglycerol (n-C14:1) [periplasm] + H+ [periplasm] + Tetradecenoate (n-C14:1) [periplasm]
   Genes: pldA [b3821]

145. Lysophospholipase L1 (2-acylglycerophosphoglycerol, n-C14:1) (periplasm)
   1-Acyl-sn-glycero-3-phosphoglycerol (n-C14:1) [periplasm] + H2O [periplasm] + 0.712847 prot_pool [cytosol] → Glycerophosphoglycerol [periplasm] + H+ [periplasm] + Tetradecenoate (n-C14:1) [periplasm]
   Genes: tesA [b0494]

146. Cardiolipin hydrolase (periplasm, n-C16:0)
   Cardiolipin (tetrahexadecanoyl, n-C16:0) + H2O → H+ + 1,2-dihexadecanoyl-sn-glycerol 3-phosphate + Phosphatidylglycerol (dihexadecanoyl, n-C16:0)  (periplasm)

147. Phosphatidate phosphatase (periplasmic, n-C16:0), EC 3.1.3.4
   H2O [periplasm] + 1,2-dihexadecanoyl-sn-glycerol 3-phosphate [periplasm] + 0.0227723 prot_pool [cytosol] → 1,2-Diacyl-sn-glycerol (dihexadecanoyl, n-C16:0) [periplasm] + Phosphate [periplasm]
   Genes: pgpB [b1278]

148. Phospholipase A1 (phosphatidate, n-C16:0) (periplasm), EC 3.1.1.32
   H2O [periplasm] + 1,2-dihexadecanoyl-sn-glycerol 3-phosphate [periplasm] + 0.109666 prot_pool [cytosol] → 2-hexadecanoyl-sn-glycerol 3-phosphate [periplasm] + Hexadecanoate (n-C16:0) [periplasm]
   Genes: pldA [b3821]

149. Phospholipase A2 (phosphatidate, n-C16:0) (periplasm), EC 3.1.1.4
   H2O [periplasm] + 1,2-dihexadecanoyl-sn-glycerol 3-phosphate [periplasm] + 0.0492617 prot_pool [cytosol] → 1-hexadecanoyl-sn-glycerol 3-phosphate [periplasm] + H+ [periplasm] + Hexadecanoate (n-C16:0) [periplasm]
   Genes: pldA [b3821]

150. Lysophospholipase L1 (2-acylglycerophosphotidate, n-C16:0) (periplasm), EC 3.1.1.5
   1-hexadecanoyl-sn-glycerol 3-phosphate [periplasm] + H2O [periplasm] + 0.424131 prot_pool [cytosol] → Glycerol 3-phosphate [periplasm] + H+ [periplasm] + Hexadecanoate (n-C16:0) [periplasm]
   Genes: tesA [b0494]

151. Apolipoprotein N-acyltransferase (phosphatidylglycerol, periplasm)
   Applipoprotein [periplasm] + Phosphatidylglycerol (dihexadecanoyl, n-C16:0) [periplasm] + 3.66283 prot_pool [cytosol] → 2-Acyl-sn-glycero-3-phosphoglycerol (n-C16:0) [periplasm] + Lipoprotein [periplasm]
   Genes: lpp [b1677] and lnt [b0657]

152. Phospholipase A1 (phosphatidylglycerol, n-C16:0) (periplasm)
   H2O [periplasm] + Phosphatidylglycerol (dihexadecanoyl, n-C16:0) [periplasm] + 0.109666 prot_pool [cytosol] → 2-Acyl-sn-glycero-3-phosphoglycerol (n-C16:0) [periplasm] + H+ [periplasm] + Hexadecanoate (n-C16:0) [periplasm]
   Genes: pldA [b3821]

153. Phospholipase A2 (phosphatidylglycerol, n-C16:0) (periplasm)
   H2O [periplasm] + Phosphatidylglycerol (dihexadecanoyl, n-C16:0) [periplasm] + 0.109666 prot_pool [cytosol] → 1-Acyl-sn-glycero-3-phosphoglycerol (n-C16:0) [periplasm] + H+ [periplasm] + Hexadecanoate (n-C16:0) [periplasm]
   Genes: pldA [b3821]

154. Lysophospholipase L1 (2-acylglycerophosphoglycerol, n-C16:0) (periplasm)
   1-Acyl-sn-glycero-3-phosphoglycerol (n-C16:0) [periplasm] + H2O [periplasm] + 1.2721 prot_pool [cytosol] → Glycerophosphoglycerol [periplasm] + H+ [periplasm] + Hexadecanoate (n-C16:0) [periplasm]
   Genes: tesA [b0494]

155. Cardiolipin hydrolase (periplasm, n-C16:1)
   Cardiolipin (tetrahexadec-9-enoyl, n-C16:1) + H2O → H+ + 1,2-dihexadec-9-enoyl-sn-glycerol 3-phosphate + Phosphatidylglycerol (dihexadec-9-enoyl, n-C16:1)  (periplasm)

156. Phosphatidate phosphatase (periplasmic, n-C16:1)
   H2O [periplasm] + 1,2-dihexadec-9-enoyl-sn-glycerol 3-phosphate [periplasm] + 0.383674 prot_pool [cytosol] → 1,2-Diacyl-sn-glycerol (dihexadec-9-enoyl, n-C16:1) [periplasm] + Phosphate [periplasm]
   Genes: pgpB [b1278]

157. Phospholipase A1 (phosphatidate, n-C16:1) (periplasm)
   H2O [periplasm] + 1,2-dihexadec-9-enoyl-sn-glycerol 3-phosphate [periplasm] + 0.109666 prot_pool [cytosol] → 2-hexadec-9-enoyl-sn-glycerol 3-phosphate [periplasm] + Hexadecenoate (n-C16:1) [periplasm]
   Genes: pldA [b3821]

158. Phospholipase A2 (phosphatidate, n-C16:1) (periplasm)
   H2O [periplasm] + 1,2-dihexadec-9-enoyl-sn-glycerol 3-phosphate [periplasm] + 0.109666 prot_pool [cytosol] → 1-hexadec-9-enoyl-sn-glycerol 3-phosphate [periplasm] + H+ [periplasm] + Hexadecenoate (n-C16:1) [periplasm]
   Genes: pldA [b3821]

159. Lysophospholipase L1 (2-acylglycerophosphotidate, n-C16:1) (periplasm)
   1-hexadec-9-enoyl-sn-glycerol 3-phosphate [periplasm] + H2O [periplasm] + 0.000580678 prot_pool [cytosol] → Glycerol 3-phosphate [periplasm] + H+ [periplasm] + Hexadecenoate (n-C16:1) [periplasm]
   Genes: tesA [b0494]

160. Phospholipase A1 (phosphatidylglycerol, n-C16:1) (periplasm)
   H2O [periplasm] + Phosphatidylglycerol (dihexadec-9-enoyl, n-C16:1) [periplasm] + 0.109666 prot_pool [cytosol] → 2-Acyl-sn-glycero-3-phosphoglycerol (n-C16:1) [periplasm] + H+ [periplasm] + Hexadecenoate (n-C16:1) [periplasm]
   Genes: pldA [b3821]

161. Phospholipase A2 (phosphatidylglycerol, n-C16:1) (periplasm)
   H2O [periplasm] + Phosphatidylglycerol (dihexadec-9-enoyl, n-C16:1) [periplasm] + 0.109666 prot_pool [cytosol] → 1-Acyl-sn-glycero-3-phosphoglycerol (n-C16:1) [periplasm] + H+ [periplasm] + Hexadecenoate (n-C16:1) [periplasm]
   Genes: pldA [b3821]

162. Lysophospholipase L1 (2-acylglycerophosphoglycerol, n-C16:1) (periplasm)
   1-Acyl-sn-glycero-3-phosphoglycerol (n-C16:1) [periplasm] + H2O [periplasm] + 0.773945 prot_pool [cytosol] → Glycerophosphoglycerol [periplasm] + H+ [periplasm] + Hexadecenoate (n-C16:1) [periplasm]
   Genes: tesA [b0494]

163. Cardiolipin hydrolase (periplasm, n-C18:0)
   Cardiolipin (tetraoctadecanoyl, n-C18:0) + H2O → H+ + 1,2-dioctadecanoyl-sn-glycerol 3-phosphate + Phosphatidylglycerol (dioctadecanoyl, n-C18:0)  (periplasm)

164. Phosphatidate phosphatase (periplasmic, n-C18:0)
   H2O [periplasm] + 1,2-dioctadecanoyl-sn-glycerol 3-phosphate [periplasm] + 0.903878 prot_pool [cytosol] → 1,2-Diacyl-sn-glycerol (dioctadecanoyl, n-C18:0) [periplasm] + Phosphate [periplasm]
   Genes: pgpB [b1278]

165. Phospholipase A1 (phosphatidate, n-C18:0) (periplasm), EC 3.1.1.32
   H2O [periplasm] + 1,2-dioctadecanoyl-sn-glycerol 3-phosphate [periplasm] + 0.109666 prot_pool [cytosol] → 2-octadecanoyl-sn-glycerol 3-phosphate [periplasm] + Octadecanoate (n-C18:0) [periplasm]
   Genes: pldA [b3821]

166. Phospholipase A2 (phosphatidate, n-C18:0) (periplasm), EC 3.1.1.4
   H2O [periplasm] + 1,2-dioctadecanoyl-sn-glycerol 3-phosphate [periplasm] + 0.0492617 prot_pool [cytosol] → 1-octadecanoyl-sn-glycerol 3-phosphate [periplasm] + H+ [periplasm] + Octadecanoate (n-C18:0) [periplasm]
   Genes: pldA [b3821]

167. Lysophospholipase L1 (2-acylglycerophosphotidate, n-C18:0) (periplasm), EC 3.1.1.5
   1-octadecanoyl-sn-glycerol 3-phosphate [periplasm] + H2O [periplasm] + 0.424131 prot_pool [cytosol] → Glycerol 3-phosphate [periplasm] + H+ [periplasm] + Octadecanoate (n-C18:0) [periplasm]
   Genes: tesA [b0494]

168. Phospholipase A1 (phosphatidylglycerol, n-C18:0) (periplasm)
   H2O [periplasm] + Phosphatidylglycerol (dioctadecanoyl, n-C18:0) [periplasm] + 0.109666 prot_pool [cytosol] → 2-Acyl-sn-glycero-3-phosphoglycerol (n-C18:0) [periplasm] + H+ [periplasm] + Octadecanoate (n-C18:0) [periplasm]
   Genes: pldA [b3821]

169. Phospholipase A2 (phosphatidylglycerol, n-C18:0) (periplasm)
   H2O [periplasm] + Phosphatidylglycerol (dioctadecanoyl, n-C18:0) [periplasm] + 0.109666 prot_pool [cytosol] → 1-Acyl-sn-glycero-3-phosphoglycerol (n-C18:0) [periplasm] + H+ [periplasm] + Octadecanoate (n-C18:0) [periplasm]
   Genes: pldA [b3821]

170. Lysophospholipase L1 (2-acylglycerophosphoglycerol, n-C18:0) (periplasm)
   1-Acyl-sn-glycero-3-phosphoglycerol (n-C18:0) [periplasm] + H2O [periplasm] + 1.31357 prot_pool [cytosol] → Glycerophosphoglycerol [periplasm] + H+ [periplasm] + Octadecanoate (n-C18:0) [periplasm]
   Genes: tesA [b0494]

171. Cardiolipin hydrolase (periplasm, n-C18:1)
   Cardiolipin (tetraoctadec-11-enoyl, n-C18:1) + H2O → H+ + 1,2-dioctadec-11-enoyl-sn-glycerol 3-phosphate + Phosphatidylglycerol (dioctadec-11-enoyl, n-C18:1)  (periplasm)

172. Phosphatidate phosphatase (periplasmic, n-C18:1)
   H2O [periplasm] + 1,2-dioctadec-11-enoyl-sn-glycerol 3-phosphate [periplasm] + 0.411001 prot_pool [cytosol] → 1,2-Diacyl-sn-glycerol (dioctadec-11-enoyl, n-C18:1) [periplasm] + Phosphate [periplasm]
   Genes: pgpB [b1278]

173. Phospholipase A1 (phosphatidate, n-C18:1) (periplasm)
   H2O [periplasm] + 1,2-dioctadec-11-enoyl-sn-glycerol 3-phosphate [periplasm] + 0.109666 prot_pool [cytosol] → 2-octadec-11-enoyl-sn-glycerol 3-phosphate [periplasm] + Octadecenoate (n-C18:1) [periplasm]
   Genes: pldA [b3821]

174. Phospholipase A2 (phosphatidate, n-C18:1) (periplasm)
   H2O [periplasm] + 1,2-dioctadec-11-enoyl-sn-glycerol 3-phosphate [periplasm] + 0.109666 prot_pool [cytosol] → 1-octadec-11-enoyl-sn-glycerol 3-phosphate [periplasm] + H+ [periplasm] + Octadecenoate (n-C18:1) [periplasm]
   Genes: pldA [b3821]

175. Lysophospholipase L1 (2-acylglycerophosphotidate, n-C18:1) (periplasm)
   1-octadec-11-enoyl-sn-glycerol 3-phosphate [periplasm] + H2O [periplasm] + 0.000580678 prot_pool [cytosol] → Glycerol 3-phosphate [periplasm] + H+ [periplasm] + Octadecenoate (n-C18:1) [periplasm]
   Genes: tesA [b0494]

176. Phospholipase A1 (phosphatidylglycerol, n-C18:1) (periplasm)
   H2O [periplasm] + Phosphatidylglycerol (dioctadec-11-enoyl, n-C18:1) [periplasm] + 0.109666 prot_pool [cytosol] → 2-Acyl-sn-glycero-3-phosphoglycerol (n-C18:1) [periplasm] + H+ [periplasm] + Octadecenoate (n-C18:1) [periplasm]
   Genes: pldA [b3821]

177. Phospholipase A2 (phosphatidylglycerol, n-C18:1) (periplasm)
   H2O [periplasm] + Phosphatidylglycerol (dioctadec-11-enoyl, n-C18:1) [periplasm] + 0.109666 prot_pool [cytosol] → 1-Acyl-sn-glycero-3-phosphoglycerol (n-C18:1) [periplasm] + H+ [periplasm] + Octadecenoate (n-C18:1) [periplasm]
   Genes: pldA [b3821]

178. Lysophospholipase L1 (2-acylglycerophosphoglycerol, n-C18:1) (periplasm)
   1-Acyl-sn-glycero-3-phosphoglycerol (n-C18:1) [periplasm] + H2O [periplasm] + 0.900262 prot_pool [cytosol] → Glycerophosphoglycerol [periplasm] + H+ [periplasm] + Octadecenoate (n-C18:1) [periplasm]
   Genes: tesA [b0494]

179. Glycerophosphodiester phosphodiesterase (Glycerophosphocholine), EC 3.1.4.46, 3.1.4.2
   Sn-Glycero-3-phosphocholine + H2O + 0.0346086 prot_pool → Choline + Glycerol 3-phosphate + H+  (cytosol)
   Genes: ugpQ [b3449]

180. Glycerophosphodiester phosphodiesterase (Glycerophosphocholine), EC 3.1.4.46, 3.1.4.2
   Sn-Glycero-3-phosphocholine [periplasm] + H2O [periplasm] + 0.0515694 prot_pool [cytosol] → Choline [periplasm] + Glycerol 3-phosphate [periplasm] + H+ [periplasm]
   Genes: glpQ [b2239]

181. Glycerophosphodiester phosphodiesterase (Glycerophosphoserine), EC 3.1.4.46
   Glycerophosphoserine + H2O + 2.71925 prot_pool → Glycerol 3-phosphate + H+ + L-Serine  (cytosol)
   Genes: ugpQ [b3449]

182. Glycerophosphodiester phosphodiesterase (Glycerophosphoserine), EC 3.1.4.46
   Glycerophosphoserine [periplasm] + H2O [periplasm] + 4.05188 prot_pool [cytosol] → Glycerol 3-phosphate [periplasm] + H+ [periplasm] + L-Serine [periplasm]
   Genes: glpQ [b2239]

183. Glycerophosphodiester phosphodiesterase (Glycerophosphoinositol), EC 3.1.4.44
   Sn-Glycero-3-phospho-1-inositol + H2O + 5.21225 prot_pool → Glycerol 3-phosphate + H+ + Myo-Inositol  (cytosol)
   Genes: ugpQ [b3449]

184. Glycerophosphodiester phosphodiesterase (Glycerophosphoinositol), EC 3.1.4.44
   Sn-Glycero-3-phospho-1-inositol [periplasm] + H2O [periplasm] + 0.157909 prot_pool [cytosol] → Glycerol 3-phosphate [periplasm] + H+ [periplasm] + Myo-Inositol [periplasm]
   Genes: glpQ [b2239]

185. Lysophospholipase L2 (2-acylglycerophosphotidate, n-C12:0), EC 3.1.1.5
   2-dodecanoyl-sn-glycerol 3-phosphate + H2O + 0.699847 prot_pool → Dodecanoate (n-C12:0) + Glycerol 3-phosphate + 2 H+  (cytosol)
   Genes: pldB [b3825]

186. Lysophospholipase L2 (2-acylglycerophosphotidate, n-C14:0), EC 3.1.1.5
   2-tetradecanoyl-sn-glycerol 3-phosphate + H2O + 0.699847 prot_pool → Glycerol 3-phosphate + 2 H+ + Tetradecanoate (n-C14:0)  (cytosol)
   Genes: pldB [b3825]

187. Lysophospholipase L2 (2-acylglycerophosphotidate, n-C14:1), EC 3.1.1.5
   2-tetradec-7-enoyl-sn-glycerol 3-phosphate + H2O + 0.699847 prot_pool → Glycerol 3-phosphate + 2 H+ + Tetradecenoate (n-C14:1)  (cytosol)
   Genes: pldB [b3825]

188. Lysophospholipase L2 (2-acylglycerophosphotidate, n-C16:0), EC 3.1.1.5
   2-hexadecanoyl-sn-glycerol 3-phosphate + H2O + 0.699847 prot_pool → Glycerol 3-phosphate + 2 H+ + Hexadecanoate (n-C16:0)  (cytosol)
   Genes: pldB [b3825]

189. Lysophospholipase L2 (2-acylglycerophosphotidate, n-C16:1)
   2-hexadec-9-enoyl-sn-glycerol 3-phosphate + H2O + 0.699847 prot_pool → Glycerol 3-phosphate + 2 H+ + Hexadecenoate (n-C16:1)  (cytosol)
   Genes: pldB [b3825]

190. Lysophospholipase L2 (2-acylglycerophosphotidate, n-C18:0), EC 3.1.1.5
   2-octadecanoyl-sn-glycerol 3-phosphate + H2O + 0.699847 prot_pool → Glycerol 3-phosphate + 2 H+ + Octadecanoate (n-C18:0)  (cytosol)
   Genes: pldB [b3825]

191. Lysophospholipase L2 (2-acylglycerophosphotidate, n-C18:1)
   2-octadec-11-enoyl-sn-glycerol 3-phosphate + H2O + 0.699847 prot_pool → Glycerol 3-phosphate + 2 H+ + Octadecenoate (n-C18:1)  (cytosol)
   Genes: pldB [b3825]

192. Lysophospholipase L2 (2-acylglycerophosphoethanolamine, n-C12:0)
   2-Acyl-sn-glycero-3-phosphoethanolamine (n-C12:0) + H2O + 0.699847 prot_pool → Dodecanoate (n-C12:0) + Sn-Glycero-3-phosphoethanolamine + H+  (cytosol)
   Genes: pldB [b3825]

193. Lysophospholipase L2 (2-acylglycerophosphoethanolamine, n-C14:0)
   2-Acyl-sn-glycero-3-phosphoethanolamine (n-C14:0) + H2O + 0.699847 prot_pool → Sn-Glycero-3-phosphoethanolamine + H+ + Tetradecanoate (n-C14:0)  (cytosol)
   Genes: pldB [b3825]

194. Lysophospholipase L2 (2-acylglycerophosphoethanolamine, n-C14:1)
   2-Acyl-sn-glycero-3-phosphoethanolamine (n-C14:1) + H2O + 0.699847 prot_pool → Sn-Glycero-3-phosphoethanolamine + H+ + Tetradecenoate (n-C14:1)  (cytosol)
   Genes: pldB [b3825]

195. Lysophospholipase L2 (2-acylglycerophosphoethanolamine, n-C16:0), EC 3.1.1.5
   2-Acyl-sn-glycero-3-phosphoethanolamine (n-C16:0) + H2O + 0.699847 prot_pool → Sn-Glycero-3-phosphoethanolamine + H+ + Hexadecanoate (n-C16:0)  (cytosol)
   Genes: pldB [b3825]

196. Lysophospholipase L2 (2-acylglycerophosphoethanolamine, n-C16:1)
   2-Acyl-sn-glycero-3-phosphoethanolamine (n-C16:1) + H2O + 0.699847 prot_pool → Sn-Glycero-3-phosphoethanolamine + H+ + Hexadecenoate (n-C16:1)  (cytosol)
   Genes: pldB [b3825]

197. Lysophospholipase L2 (2-acylglycerophosphoethanolamine, n-C18:0), EC 3.1.1.5
   2-Acyl-sn-glycero-3-phosphoethanolamine (n-C18:0) + H2O + 0.699847 prot_pool → Sn-Glycero-3-phosphoethanolamine + H+ + Octadecanoate (n-C18:0)  (cytosol)
   Genes: pldB [b3825]

198. Lysophospholipase L2 (2-acylglycerophosphoethanolamine, n-C18:1)
   2-Acyl-sn-glycero-3-phosphoethanolamine (n-C18:1) + H2O + 0.699847 prot_pool → Sn-Glycero-3-phosphoethanolamine + H+ + Octadecenoate (n-C18:1)  (cytosol)
   Genes: pldB [b3825]

199. Lysophospholipase L2 (2-acylglycerophosphoglycerol, n-C12:0)
   2-Acyl-sn-glycero-3-phosphoglycerol (n-C12:0) + H2O + 0.699847 prot_pool → Dodecanoate (n-C12:0) + Glycerophosphoglycerol + H+  (cytosol)
   Genes: pldB [b3825]

200. Lysophospholipase L2 (2-acylglycerophosphoglycerol, n-C14:0)
   2-Acyl-sn-glycero-3-phosphoglycerol (n-C14:0) + H2O + 0.699847 prot_pool → Glycerophosphoglycerol + H+ + Tetradecanoate (n-C14:0)  (cytosol)
   Genes: pldB [b3825]

201. Lysophospholipase L2 (2-acylglycerophosphoglycerol, n-C14:1)
   2-Acyl-sn-glycero-3-phosphoglycerol (n-C14:1) + H2O + 0.699847 prot_pool → Glycerophosphoglycerol + H+ + Tetradecenoate (n-C14:1)  (cytosol)
   Genes: pldB [b3825]

202. Lysophospholipase L2 (2-acylglycerophosphoglycerol, n-C16:0)
   2-Acyl-sn-glycero-3-phosphoglycerol (n-C16:0) + H2O + 0.699847 prot_pool → Glycerophosphoglycerol + H+ + Hexadecanoate (n-C16:0)  (cytosol)
   Genes: pldB [b3825]

203. Lysophospholipase L2 (2-acylglycerophosphoglycerol, n-C16:1)
   2-Acyl-sn-glycero-3-phosphoglycerol (n-C16:1) + H2O + 0.699847 prot_pool → Glycerophosphoglycerol + H+ + Hexadecenoate (n-C16:1)  (cytosol)
   Genes: pldB [b3825]

204. Lysophospholipase L2 (2-acylglycerophosphoglycerol, n-C18:0)
   2-Acyl-sn-glycero-3-phosphoglycerol (n-C18:0) + H2O + 0.699847 prot_pool → Glycerophosphoglycerol + H+ + Octadecanoate (n-C18:0)  (cytosol)
   Genes: pldB [b3825]

205. Lysophospholipase L2 (2-acylglycerophosphoglycerol, n-C18:1)
   2-Acyl-sn-glycero-3-phosphoglycerol (n-C18:1) + H2O + 0.699847 prot_pool → Glycerophosphoglycerol + H+ + Octadecenoate (n-C18:1)  (cytosol)
   Genes: pldB [b3825]

206. Phospholipase A1 (phosphatidylethanolamine, n-C12:0) (periplasm)
   H2O [periplasm] + Phosphatidylethanolamine (didodecanoyl, n-C12:0) [periplasm] + 0.109666 prot_pool [cytosol] → 2-Acyl-sn-glycero-3-phosphoethanolamine (n-C12:0) [periplasm] + Dodecanoate (n-C12:0) [periplasm] + H+ [periplasm]
   Genes: pldA [b3821]

207. Phospholipase A1 (phosphatidylethanolamine, n-C14:0) (periplasm)
   H2O [periplasm] + Phosphatidylethanolamine (ditetradecanoyl, n-C14:0) [periplasm] + 0.109666 prot_pool [cytosol] → 2-Acyl-sn-glycero-3-phosphoethanolamine (n-C14:0) [periplasm] + H+ [periplasm] + Tetradecanoate (n-C14:0) [periplasm]
   Genes: pldA [b3821]

208. Phospholipase A1 (phosphatidylethanolamine, n-C14:1) (periplasm)
   H2O [periplasm] + Phosphatidylethanolamine (ditetradec-7-enoyl, n-C14:1) [periplasm] + 0.109666 prot_pool [cytosol] → 2-Acyl-sn-glycero-3-phosphoethanolamine (n-C14:1) [periplasm] + H+ [periplasm] + Tetradecenoate (n-C14:1) [periplasm]
   Genes: pldA [b3821]

209. Phospholipase A1 (phosphatidylethanolamine, n-C16:0) (periplasm), EC 3.1.1.32
   H2O [periplasm] + Phosphatidylethanolamine (dihexadecanoyl, n-C16:0) [periplasm] + 0.109666 prot_pool [cytosol] → 2-Acyl-sn-glycero-3-phosphoethanolamine (n-C16:0) [periplasm] + H+ [periplasm] + Hexadecanoate (n-C16:0) [periplasm]
   Genes: pldA [b3821]

210. Phospholipase A1 (phosphatidylethanolamine, n-C16:1) (periplasm)
   H2O [periplasm] + Phosphatidylethanolamine (dihexadec-9enoyl, n-C16:1) [periplasm] + 0.109666 prot_pool [cytosol] → 2-Acyl-sn-glycero-3-phosphoethanolamine (n-C16:1) [periplasm] + H+ [periplasm] + Hexadecenoate (n-C16:1) [periplasm]
   Genes: pldA [b3821]

211. Phospholipase A1 (phosphatidylethanolamine, n-C18:0) (periplasm), EC 3.1.1.32
   H2O [periplasm] + Phosphatidylethanolamine (dioctadecanoyl, n-C18:0) [periplasm] + 0.109666 prot_pool [cytosol] → 2-Acyl-sn-glycero-3-phosphoethanolamine (n-C18:0) [periplasm] + H+ [periplasm] + Octadecanoate (n-C18:0) [periplasm]
   Genes: pldA [b3821]

212. Phospholipase A1 (phosphatidylethanolamine, n-C18:1) (periplasm)
   H2O [periplasm] + Phosphatidylethanolamine (dioctadec-11-enoyl, n-C18:1) [periplasm] + 0.109666 prot_pool [cytosol] → 2-Acyl-sn-glycero-3-phosphoethanolamine (n-C18:1) [periplasm] + H+ [periplasm] + Octadecenoate (n-C18:1) [periplasm]
   Genes: pldA [b3821]

213. Phospholipase A2 (phosphatidylethanolamine, n-C12:0) (periplasm)
   H2O [periplasm] + Phosphatidylethanolamine (didodecanoyl, n-C12:0) [periplasm] + 0.109666 prot_pool [cytosol] → 1-Acyl-sn-glycero-3-phosphoethanolamine (n-C12:0) [periplasm] + Dodecanoate (n-C12:0) [periplasm] + H+ [periplasm]
   Genes: pldA [b3821]

214. Lysophospholipase L1 (2-acylglycerophosphoethanolamine, n-C12:0) (periplasm)
   1-Acyl-sn-glycero-3-phosphoethanolamine (n-C12:0) [periplasm] + H2O [periplasm] + 1.03837 prot_pool [cytosol] → Dodecanoate (n-C12:0) [periplasm] + Sn-Glycero-3-phosphoethanolamine [periplasm] + H+ [periplasm]
   Genes: tesA [b0494]

215. Glycerophosphodiester phosphodiesterase (Glycerophosphoethanolamine), EC 3.1.4.46, 3.1.4.2
   Sn-Glycero-3-phosphoethanolamine [periplasm] + H2O [periplasm] + 0.0515694 prot_pool [cytosol] → Ethanolamine [periplasm] + Glycerol 3-phosphate [periplasm] + H+ [periplasm]
   Genes: glpQ [b2239]

216. Phospholipase A2 (phosphatidylethanolamine, n-C14:0) (periplasm)
   H2O [periplasm] + Phosphatidylethanolamine (ditetradecanoyl, n-C14:0) [periplasm] + 0.109666 prot_pool [cytosol] → 1-Acyl-sn-glycero-3-phosphoethanolamine (n-C14:0) [periplasm] + H+ [periplasm] + Tetradecanoate (n-C14:0) [periplasm]
   Genes: pldA [b3821]

217. Lysophospholipase L1 (2-acylglycerophosphoethanolamine, n-C14:0) (periplasm)
   1-Acyl-sn-glycero-3-phosphoethanolamine (n-C14:0) [periplasm] + H2O [periplasm] + 1.15743 prot_pool [cytosol] → Sn-Glycero-3-phosphoethanolamine [periplasm] + H+ [periplasm] + Tetradecanoate (n-C14:0) [periplasm]
   Genes: tesA [b0494]

218. Phospholipase A2 (phosphatidylethanolamine, n-C14:1) (periplasm)
   H2O [periplasm] + Phosphatidylethanolamine (ditetradec-7-enoyl, n-C14:1) [periplasm] + 0.109666 prot_pool [cytosol] → 1-Acyl-sn-glycero-3-phosphoethanolamine (n-C14:1) [periplasm] + H+ [periplasm] + Tetradecenoate (n-C14:1) [periplasm]
   Genes: pldA [b3821]

219. Lysophospholipase L1 (2-acylglycerophosphoethanolamine, n-C14:1) (periplasm)
   1-Acyl-sn-glycero-3-phosphoethanolamine (n-C14:1) [periplasm] + H2O [periplasm] + 0.752778 prot_pool [cytosol] → Sn-Glycero-3-phosphoethanolamine [periplasm] + H+ [periplasm] + Tetradecenoate (n-C14:1) [periplasm]
   Genes: tesA [b0494]

220. Phospholipase A2 (phosphatidylethanolamine, n-C16:0) (periplasm)
   H2O [periplasm] + Phosphatidylethanolamine (dihexadecanoyl, n-C16:0) [periplasm] + 0.109666 prot_pool [cytosol] → 1-Acyl-sn-glycero-3-phosphoethanolamine (n-C16:0) [periplasm] + H+ [periplasm] + Hexadecanoate (n-C16:0) [periplasm]
   Genes: pldA [b3821]

221. Lysophospholipase L1 (2-acylglycerophosphoethanolamine, n-C16:0) (periplasm)
   1-Acyl-sn-glycero-3-phosphoethanolamine (n-C16:0) [periplasm] + H2O [periplasm] + 1.18203 prot_pool [cytosol] → Sn-Glycero-3-phosphoethanolamine [periplasm] + H+ [periplasm] + Hexadecanoate (n-C16:0) [periplasm]
   Genes: tesA [b0494]

222. Phospholipase A2 (phosphatidylethanolamine, n-C16:1) (periplasm)
   H2O [periplasm] + Phosphatidylethanolamine (dihexadec-9enoyl, n-C16:1) [periplasm] + 0.109666 prot_pool [cytosol] → 1-Acyl-sn-glycero-3-phosphoethanolamine (n-C16:1) [periplasm] + H+ [periplasm] + Hexadecenoate (n-C16:1) [periplasm]
   Genes: pldA [b3821]

223. Lysophospholipase L1 (2-acylglycerophosphoethanolamine, n-C16:1) (periplasm)
   1-Acyl-sn-glycero-3-phosphoethanolamine (n-C16:1) [periplasm] + H2O [periplasm] + 0.939076 prot_pool [cytosol] → Sn-Glycero-3-phosphoethanolamine [periplasm] + H+ [periplasm] + Hexadecenoate (n-C16:1) [periplasm]
   Genes: tesA [b0494]

224. Phospholipase A2 (phosphatidylethanolamine, n-C18:0) (periplasm)
   H2O [periplasm] + Phosphatidylethanolamine (dioctadecanoyl, n-C18:0) [periplasm] + 0.109666 prot_pool [cytosol] → 1-Acyl-sn-glycero-3-phosphoethanolamine (n-C18:0) [periplasm] + H+ [periplasm] + Octadecanoate (n-C18:0) [periplasm]
   Genes: pldA [b3821]

225. Lysophospholipase L1 (2-acylglycerophosphoethanolamine, n-C18:0) (periplasm)
   1-Acyl-sn-glycero-3-phosphoethanolamine (n-C18:0) [periplasm] + H2O [periplasm] + 1.21305 prot_pool [cytosol] → Sn-Glycero-3-phosphoethanolamine [periplasm] + H+ [periplasm] + Octadecanoate (n-C18:0) [periplasm]
   Genes: tesA [b0494]

226. Phospholipase A2 (phosphatidylethanolamine, n-C18:1) (periplasm)
   H2O [periplasm] + Phosphatidylethanolamine (dioctadec-11-enoyl, n-C18:1) [periplasm] + 0.109666 prot_pool [cytosol] → 1-Acyl-sn-glycero-3-phosphoethanolamine (n-C18:1) [periplasm] + H+ [periplasm] + Octadecenoate (n-C18:1) [periplasm]
   Genes: pldA [b3821]

227. Lysophospholipase L1 (2-acylglycerophosphoethanolamine, n-C18:1) (periplasm)
   1-Acyl-sn-glycero-3-phosphoethanolamine (n-C18:1) [periplasm] + H2O [periplasm] + 0.674661 prot_pool [cytosol] → Sn-Glycero-3-phosphoethanolamine [periplasm] + H+ [periplasm] + Octadecenoate (n-C18:1) [periplasm]
   Genes: tesA [b0494]